Pathway: Phenylalanine, tyrosine and tryptophan biosynthesis - Sphingobium sp. EP60837
KEGG pathway sphb00400
Organism: Sphingobium sp. EP60837 (Prokaryotes > Bacteria > Alphaproteobacteria > Sphingobium)
Genes are placed on KEGG's reference pathway by orthology. The organism may not use every step.
Class: Metabolism > Amino acid metabolism

Shikimate pathway, phosphoenolpyruvate + erythrose-4P => chorismate (module M00022, complete in this genome):
1) Phosphoenolpyruvate + D-Erythrose 4-phosphate => 2-Dehydro-3-deoxy-D-arabino-heptonate 7-phosphate. Phosphoenolpyruvate + D-Erythrose 4-phosphate + H2O <=> 2-Dehydro-3-deoxy-D-arabino-heptonate 7-phosphate + Orthophosphate (R01826, EC 2.5.1.54). Catalysed by 3-deoxy-7-phosphoheptulonate synthase: aroF (EP837_00911), EP837_02055.
2) 2-Dehydro-3-deoxy-D-arabino-heptonate 7-phosphate => 3-Dehydroquinate. 2-Dehydro-3-deoxy-D-arabino-heptonate 7-phosphate <=> 3-Dehydroquinate + Orthophosphate (R03083, EC 4.2.3.4). Catalysed by 3-dehydroquinate synthase: aroB (EP837_00653).
3) 3-Dehydroquinate <=> 3-Dehydroshikimate. 3-Dehydroquinate <=> 3-Dehydroshikimate + H2O (R03084, EC 4.2.1.10). Catalysed by 3-dehydroquinate dehydratase II: aroQ (EP837_00899).
4) 3-Dehydroshikimate <=> Shikimate. Shikimate + NADP+ <=> 3-Dehydroshikimate + NADPH + H+ (R02413, EC 1.1.1.25). Catalysed by shikimate dehydrogenase: aroE (EP837_01466).
5) Shikimate => Shikimate 3-phosphate. ATP + Shikimate <=> ADP + Shikimate 3-phosphate (R02412, EC 2.7.1.71). Catalysed by shikimate kinase: aroK (EP837_00652).
6) Shikimate 3-phosphate <=> 5-O-(1-Carboxyvinyl)-3-phosphoshikimate. Phosphoenolpyruvate + Shikimate 3-phosphate <=> Orthophosphate + 5-O-(1-Carboxyvinyl)-3-phosphoshikimate (R03460, EC 2.5.1.19). Catalysed by 3-phosphoshikimate 1-carboxyvinyltransferase: aroA (EP837_00277).
7) 5-O-(1-Carboxyvinyl)-3-phosphoshikimate => Chorismate. 5-O-(1-Carboxyvinyl)-3-phosphoshikimate <=> Chorismate + Orthophosphate (R01714, EC 4.2.3.5). Catalysed by chorismate synthase: aroC (EP837_01632).

Tryptophan biosynthesis, chorismate => tryptophan (module M00023, complete in this genome):
1) Chorismate => Anthranilate. Chorismate + Ammonia <=> Anthranilate + Pyruvate + H2O (R00985, EC 4.1.3.27). Catalysed by anthranilate synthase component I: trpE (EP837_00621); anthranilate synthase component II: pabA (EP837_02416). Alternatively: Chorismate + L-Glutamine <=> Anthranilate + Pyruvate + L-Glutamate (R00986, EC 4.1.3.27). Catalysed by anthranilate synthase component I: trpE; anthranilate synthase component II: pabA.
2) Anthranilate <=> N-(5-Phospho-D-ribosyl)anthranilate. N-(5-Phospho-D-ribosyl)anthranilate + Diphosphate <=> Anthranilate + 5-Phospho-alpha-D-ribose 1-diphosphate (R01073, EC 2.4.2.18). Catalysed by anthranilate phosphoribosyltransferase: trpD (EP837_02415).
3) N-(5-Phospho-D-ribosyl)anthranilate <=> 1-(2-Carboxyphenylamino)-1-deoxy-D-ribulose 5-phosphate (R03509, EC 5.3.1.24). Catalysed by phosphoribosylanthranilate isomerase: trpF (EP837_00258).
4) 1-(2-Carboxyphenylamino)-1-deoxy-D-ribulose 5-phosphate <=> Indoleglycerol phosphate. 1-(2-Carboxyphenylamino)-1-deoxy-D-ribulose 5-phosphate <=> Indoleglycerol phosphate + CO2 + H2O (R03508, EC 4.1.1.48). Catalysed by indole-3-glycerol phosphate synthase: trpC (EP837_02414).
5) Indoleglycerol phosphate <=> L-Tryptophan. L-Serine + Indoleglycerol phosphate <=> L-Tryptophan + D-Glyceraldehyde 3-phosphate + H2O (R02722, EC 4.2.1.20). Catalysed by tryptophan synthase alpha chain: trpA (EP837_00260); tryptophan synthase beta chain: trpB (EP837_00259).

Phenylalanine biosynthesis, chorismate => phenylpyruvate => phenylalanine (module M00024, partly present):
1) Chorismate <=> Prephenate (R01715, EC 5.4.99.5). Catalysed by chorismate mutase: EP837_02203.
2) Prephenate => Phenylpyruvate. Prephenate <=> Phenylpyruvate + H2O + CO2 (R01373, EC 4.2.1.51). Catalysed by prephenate dehydratase: EP837_01003.
3) Phenylpyruvate <=> L-Phenylalanine. L-Phenylalanine + 2-Oxoglutarate <=> Phenylpyruvate + L-Glutamate (R00694, EC 2.6.1.1, 2.6.1.9). Catalysed by aspartate aminotransferase: aspB (EP837_01090); histidinol-phosphate aminotransferase: hisC (EP837_00831), EP837_01365.

Further reactions:
- Prephenate <=> 3-(4-Hydroxyphenyl)pyruvate. Prephenate + NAD+ <=> 3-(4-Hydroxyphenyl)pyruvate + CO2 + NADH + H+ (R01728, EC 1.3.1.12). Catalysed by cyclohexadieny/prephenate dehydrogenase: tyrC (EP837_01366).
- 3-(4-Hydroxyphenyl)pyruvate <=> L-Tyrosine. L-Tyrosine + 2-Oxoglutarate <=> 3-(4-Hydroxyphenyl)pyruvate + L-Glutamate (R00734, EC 2.6.1.1, 2.6.1.9). Catalysed by aspartate aminotransferase: aspB; histidinol-phosphate aminotransferase: hisC, EP837_01365.
- L-Arogenate => L-Tyrosine. L-Arogenate + NAD+ <=> L-Tyrosine + CO2 + NADH + H+ (R00732, EC 1.3.1.43). Catalysed by cyclohexadieny/prephenate dehydrogenase: tyrC.
- L-Arogenate => L-Phenylalanine. L-Arogenate <=> L-Phenylalanine + H2O + CO2 (R00691, EC 4.2.1.51). Catalysed by prephenate dehydratase: EP837_01003.
- Indoleglycerol phosphate <=> Indole. Indoleglycerol phosphate <=> Indole + D-Glyceraldehyde 3-phosphate (R02340, EC 4.2.1.20). Catalysed by tryptophan synthase alpha chain: trpA; tryptophan synthase beta chain: trpB.
- Indole => L-Tryptophan. L-Serine + Indole <=> L-Tryptophan + H2O (R00674, EC 4.2.1.20). Catalysed by tryptophan synthase alpha chain: trpA; tryptophan synthase beta chain: trpB.
- L-Phenylalanine => L-Tyrosine. Tetrahydrobiopterin + L-Phenylalanine + Oxygen <=> Dihydrobiopterin + L-Tyrosine + H2O (R01795, EC 1.14.16.1). Catalysed by phenylalanine-4-hydroxylase: phhA (EP837_03613).

Modules complete in this genome:
- Shikimate pathway, phosphoenolpyruvate + erythrose-4P => chorismate (M00022)
- Tryptophan biosynthesis, chorismate => tryptophan (M00023)
